De Novo Triacylglycerol Biosynthesis TG(20:4(8Z,11Z,14Z,17Z)/22:0/20:4(8Z,11Z,14Z,17Z)) (PW140561)

Organism: Mus musculus
Category: Metabolic
Propagated by homology from PW026798

Description:
A triglyceride (TG, triacylglycerol, TAG, or triacylglyceride) is an ester derived from glycerol and three fatty acids. Triglycerides are the main constituents of body fat in humans and other animals, as well as vegetable fat. They are also present in the blood to enable the bidirectional transference of adipose fat and blood glucose from the liver, and are a major component of human skin oils. (Wikipedia) De novo biosynthesis of triglycerides is also known as the phosphatidic acid pathway, and it is mainly associated with the liver and adipose tissue. All membrane-localized enzymes are coloured dark green in the image. First, dihydroxyacetone phosphate (or glycerone phosphate) from glycolysis is used by the cytosolic enzyme glycerol-3-phosphate dehydrogenase [NAD(+)] to synthesize sn-glycerol 3-phosphate. Second, the mitochondrial outer membrane enzyme glycerol-3-phosphate acyltransferase esterifies an acyl-group to the sn-1 position of sn-glycerol 3-phosphate to form 1-acyl-sn-glycerol 3-phosphate (lysophosphatidic acid or LPA). The next three steps are localized to the endoplasmic reticulum membrane. The enzyme 1-acyl-sn-glycerol-3-phosphate acyltransferase converts LPA into phosphatidic acid (1,2-diacyl-sn-glycerol 3-phosphate) by esterifying an acyl-group to the sn-2 position of the glycerol backbone. Next, magnesium-dependent phosphatidate phosphatase catalyzes the conversion of phosphatidic acid into diacylglycerol. Last, the enzyme diacylglycerol O-acyltransferase synthesizes triacylglycerol from diacylglycerol and a fatty acyl-CoA.

Reactions among these elements:
1. Dihydroxyacetone phosphate + NADH => Glycerol 3-phosphate + NAD; catalyst: Glycerol-3-phosphate dehydrogenase [NAD(+)], cytoplasmic (Gpd1)
2. Eicosatetraenoyl-CoA + Glycerol 3-phosphate => Coenzyme A + LysoPA(20:4(8Z,11Z,14Z,17Z)/0:0); catalyst: Glycerol-3-phosphate acyltransferase (Gpam)
3. LysoPA(20:4(8Z,11Z,14Z,17Z)/0:0) + Docosanoyl-CoA => Coenzyme A + PA(20:4(8Z,11Z,14Z,17Z)/22:0); catalyst: 1-Acyl-sn-glycerol-3-phosphate acyltransferase (Agpat2)
4. PA(20:4(8Z,11Z,14Z,17Z)/22:0) + Water => DG(20:4(8Z,11Z,14Z,17Z)/22:0/0:0) + Phosphate; catalyst: Phosphatidate phosphatase (Lpin1)
5. DG(20:4(8Z,11Z,14Z,17Z)/22:0/0:0) + Eicosatetraenoyl-CoA => TG(20:4(8Z,11Z,14Z,17Z)/22:0/20:4(8Z,11Z,14Z,17Z)) + Coenzyme A; catalyst: Diacylglycerol O-acyltransferase

Proteins:
Glycerol-3-phosphate dehydrogenase [NAD(+)], cytoplasmic (Gpd1, P13707); Glycerol-3-phosphate dehydrogenase [NAD(+)], cytoplasmic (Gpd1, Q5DTS5); Glycerol-3-phosphate acyltransferase; 1-acyl-sn-glycerol-3-phosphate acyltransferase

Genes in the diagram:
Gpam, Agpat1, Lpin1, Dgat1

Metabolites:
Coenzyme A; DG(20:4(8Z,11Z,14Z,17Z)/22:0/0:0); Dihydroxyacetone phosphate; Docosanoyl-CoA; Eicosatetraenoyl-CoA; Glycerol 3-phosphate; Hydrogen Ion; LysoPA(20:4(8Z,11Z,14Z,17Z)/0:0); NAD; NADH; PA(20:4(8Z,11Z,14Z,17Z)/22:0); Phosphate; TG(20:4(8Z,11Z,14Z,17Z)/22:0/20:4(8Z,11Z,14Z,17Z)); Water